Xylene degradation in Limosilactobacillus reuteri
Subsystem of Lactobacillus reuteri strain KLR2008 (Tjmoutinho/Lactobacillus), a genome-scale metabolic model of Limosilactobacillus reuteri. It holds 3 reactions and 2 genes.
The model file names no subsystems; reactions are grouped by the subsystem or pathway that their identifiers have in BiGG, VMH, KEGG or MetaCyc, so a group may be only a fragment of its pathway.

1. 2-Hydroxy-6-oxo-7-methylocta-2,4-dienoate acylhydrolase (rxn03665_c), EC 3.7.1.-
   H2O + 2-Hydroxy-6-oxo-7-methylocta-2,4-dienoate <=> H+ + Oxopent-4-enoate + Isobutyrate  (cytosol)
   Genes: 1598_._305_._peg_._621

2. 2-hydroxymuconic semi-aldehyde (m-xylene) (rxn03486_c), EC 3.7.1.-
   Acetate + H+ + Oxopent-4-enoate <=> H2O + 2-Hydroxy-6-oxo-hept-2,4-dienoate  (cytosol)
   Genes: 1598_._305_._peg_._621

3. propanal:NAD+ oxidoreductase (CoA-acylating) (rxn09944_c), EC 1.2.1.-, 1.2.1.87
   NAD + CoA + Propanal <=> NADH + H+ + Propionyl-CoA  (cytosol)
   Genes: 1598_._305_._peg_._273

Genes: 1598_._305_._peg_._621, 1598_._305_._peg_._273